Stanieria-Cyanosphaera (paromita98/RECONSTRUCTION-OF-GENOME-SCALE-METABOLIC-MODEL): 2,4-dinitrotoluene degradation
Organism: Stanieria cyanosphaera
3 reactions and 1 gene.

1. 2-Methyl-3-oxopropanoate:NAD+ oxidoreductase (CoA-propanoylating) (rxn00671_c0), EC 1.2.1.27
   NAD + CoA + 3-Oxo-2-methylpropanoate → CO2 + NADH + Propionyl-CoA  (cytosol)
   Genes: NC_019748_1_2866264_2867790

2. 3-Oxopropanoate:NAD+ oxidoreductase (decarboxylating, CoA-acetylating) (rxn02424_c0), EC 1.2.1.27
   H2O + NAD + CoA + 3-Oxo-2-methylpropanoate → H+ + NADH + H2CO3 + Propionyl-CoA  (cytosol)
   Genes: NC_019748_1_2866264_2867790

3. (S)-Methylmalonate semialdehyde:NAD+ oxidoreductase (CoA-propanoylating) (rxn15094_c0), EC 1.2.1.27
   NAD + CoA + (2S)-2-methyl-3-oxopropanoate → CO2 + NADH + Propionyl-CoA  (cytosol)
   Genes: NC_019748_1_2866264_2867790